Amino sugar and nucleotide sugar metabolism - Mycobacterium tuberculosis Erdman = ATCC 35801
KEGG pathway mtn00520
Organism: Mycobacterium tuberculosis Erdman = ATCC 35801 (Prokaryotes > Bacteria > Actinomycetota > Mycobacterium)
The steps and any description are KEGG's general ones. This genome's genes are matched to them by orthology.
Class: Metabolism > Glycan biosynthesis and metabolism

UDP-MurNAc biosynthesis, Fru-6P => UDP-MurNAc (module M00995, complete in this genome)
1) D-Fructose 6-phosphate => D-Glucosamine 6-phosphate. L-Glutamine + D-Fructose 6-phosphate <=> L-Glutamate + D-Glucosamine 6-phosphate (R00768, EC 2.6.1.16). Catalysed by glutamine---fructose-6-phosphate transaminase (isomerizing): glmS (ERDMAN_3764).
2) D-Glucosamine 6-phosphate <=> alpha-D-Glucosamine 1-phosphate. alpha-D-Glucosamine 1-phosphate <=> D-Glucosamine 6-phosphate (R02060, EC 5.4.2.10). Catalysed by phosphoglucosamine mutase: mrsA (ERDMAN_3769).
3) alpha-D-Glucosamine 1-phosphate => N-Acetyl-alpha-D-glucosamine 1-phosphate. Acetyl-CoA + alpha-D-Glucosamine 1-phosphate <=> CoA + N-Acetyl-alpha-D-glucosamine 1-phosphate (R05332, EC 2.3.1.157). Catalysed by bifunctional UDP-N-acetylglucosamine pyrophosphorylase / glucosamine-1-phosphate N-acetyltransferase: glmU (ERDMAN_1132).
4) N-Acetyl-alpha-D-glucosamine 1-phosphate => UDP-N-acetyl-alpha-D-glucosamine. UTP + N-Acetyl-alpha-D-glucosamine 1-phosphate <=> Diphosphate + UDP-N-acetyl-alpha-D-glucosamine (R00416, EC 2.7.7.23). Catalysed by bifunctional UDP-N-acetylglucosamine pyrophosphorylase / glucosamine-1-phosphate N-acetyltransferase: glmU.
5) UDP-N-acetyl-alpha-D-glucosamine => UDP-N-acetyl-3-(1-carboxyvinyl)-D-glucosamine. Phosphoenolpyruvate + UDP-N-acetyl-alpha-D-glucosamine <=> UDP-N-acetyl-3-(1-carboxyvinyl)-D-glucosamine + Orthophosphate (R00660, EC 2.5.1.7). Catalysed by UDP-N-acetylglucosamine 1-carboxyvinyltransferase: murA (ERDMAN_1468).
6) UDP-N-acetyl-3-(1-carboxyvinyl)-D-glucosamine => UDP-N-acetylmuramate. UDP-N-acetylmuramate + NAD+ <=> UDP-N-acetyl-3-(1-carboxyvinyl)-D-glucosamine + NADH + H+ (R03191, EC 1.3.1.98). Catalysed by UDP-N-acetylmuramate dehydrogenase: murB (ERDMAN_0528). Alternatively: UDP-N-acetylmuramate + NADP+ <=> UDP-N-acetyl-3-(1-carboxyvinyl)-D-glucosamine + NADPH + H+ (R03192, EC 1.3.1.98). Catalysed by UDP-N-acetylmuramate dehydrogenase: murB.

UDP-Glc biosynthesis, Glc => UDP-Glc (module M00549, complete in this genome)
1) alpha-D-Glucose => alpha-D-Glucose 6-phosphate. ATP + alpha-D-Glucose <=> ADP + alpha-D-Glucose 6-phosphate (R01786, EC 2.7.1.2). Catalysed by glucokinase: ERDMAN_0719. Alternatively: Polyphosphate + alpha-D-Glucose <=> Polyphosphate + alpha-D-Glucose 6-phosphate (R02189, EC 2.7.1.63). Catalysed by polyphosphate glucokinase: ppgK (ERDMAN_2965).
2) alpha-D-Glucose 6-phosphate <=> D-Glucose 1-phosphate. D-Glucose 1-phosphate <=> alpha-D-Glucose 6-phosphate (R00959, EC 5.4.2.2). Catalysed by phosphoglucomutase: pgmA (ERDMAN_3359).
3) D-Glucose 1-phosphate <=> UDP-glucose. UTP + D-Glucose 1-phosphate <=> Diphosphate + UDP-glucose (R00289, EC 2.7.7.9). Catalysed by UTP--glucose-1-phosphate uridylyltransferase: galU (ERDMAN_1104).

GDP-Man biosynthesis, Fru-6P => GDP-Man (module M01000, complete in this genome)
1) D-Fructose 6-phosphate <=> D-Mannose 6-phosphate. D-Mannose 6-phosphate <=> D-Fructose 6-phosphate (R00772, EC 5.3.1.8). Catalysed by mannose-6-phosphate isomerase: manA (ERDMAN_3569).
2) D-Mannose 6-phosphate <=> D-Mannose 1-phosphate (R01818, EC 5.4.2.8). Catalysed by phosphomannomutase: manB (ERDMAN_3571), pmmB (ERDMAN_3624).
3) D-Mannose 1-phosphate <=> GDP-mannose. GTP + D-Mannose 1-phosphate <=> Diphosphate + GDP-mannose (R00885, EC 2.7.7.13). Catalysed by mannose-1-phosphate guanylyltransferase: manB (ERDMAN_3580).

UDP-Gal biosynthesis, Gal => UDP-Gal (module M00554, complete in this genome)
1) alpha-D-Galactose => alpha-D-Galactose 1-phosphate. ATP + alpha-D-Galactose <=> ADP + alpha-D-Galactose 1-phosphate (R01092, EC 2.7.1.6). Catalysed by galactokinase: galK (ERDMAN_0683).
2) alpha-D-Galactose 1-phosphate <=> UDP-alpha-D-galactose. UDP-glucose + alpha-D-Galactose 1-phosphate <=> D-Glucose 1-phosphate + UDP-alpha-D-galactose (R00955, EC 2.7.7.12). Catalysed by UDPglucose--hexose-1-phosphate uridylyltransferase: galTa (ERDMAN_0681).

UDP-Galf biosynthesis, UDP-Glc => UDP-Galf (module M01004, complete in this genome)
1) UDP-glucose <=> UDP-alpha-D-galactose (R00291, EC 5.1.3.2). Catalysed by UDP-glucose 4-epimerase: galE2 (ERDMAN_0550), galE1 (ERDMAN_3978), ERDMAN_3809.
2) UDP-alpha-D-galactose <=> UDP-alpha-D-galactofuranose (R00505, EC 5.4.99.9). Catalysed by UDP-galactopyranose mutase: glf (ERDMAN_4175).

Further reactions
UDP-glucose => UDP-glucuronate. UDP-glucose + H2O + 2 NAD+ <=> UDP-glucuronate + 2 NADH + 2 H+ (R00286, EC 1.1.1.22). Catalysed by UDPglucose 6-dehydrogenase: udgA (ERDMAN_0357).
N-Acetyl-D-glucosamine 6-phosphate => D-Glucosamine 6-phosphate. N-Acetyl-D-glucosamine 6-phosphate + H2O <=> D-Glucosamine 6-phosphate + Acetate (R02059, EC 3.5.1.25). Catalysed by N-acetylglucosamine-6-phosphate deacetylase: nagA (ERDMAN_3650).
Chitobiose => N-Acetyl-D-glucosamine. Chitobiose + H2O <=> 2 N-Acetyl-D-glucosamine (R00022, EC 3.2.1.52). Catalysed by beta-N-acetylhexosaminidase: lpqI (ERDMAN_0266).
alpha-D-Glucose 6-phosphate <=> beta-D-Fructose 6-phosphate (R02740, EC 5.3.1.9). Catalysed by glucose-6-phosphate isomerase: pgi (ERDMAN_1047).
alpha-D-Glucose 6-phosphate <=> D-Fructose 6-phosphate (R13199, EC 5.3.1.9). Catalysed by glucose-6-phosphate isomerase: pgi.
D-Glucose 1-phosphate <=> ADP-glucose. ATP + D-Glucose 1-phosphate <=> Diphosphate + ADP-glucose (R00948, EC 2.7.7.27). Catalysed by glucose-1-phosphate adenylyltransferase: glgC (ERDMAN_1358).
UDP-L-arabinose <=> UDP-L-arabinofuranose (R09009, EC 5.4.99.9). Catalysed by UDP-galactopyranose mutase: glf.
GDP-L-fucose <=> GDP-4-dehydro-6-deoxy-D-mannose. GDP-L-fucose + NADP+ <=> GDP-4-dehydro-6-deoxy-D-mannose + NADPH + H+ (R05692, EC 1.1.1.271). Catalysed by GDP-L-fucose synthase: epiA (ERDMAN_1686).

Other genes on the map
gmdA (ERDMAN_1685): GDP-D-mannose dehydratase [K01711; EC 4.2.1.47]
gca (ERDMAN_0130): GDP-mannose 4,6-dehydratase [K15856; EC 1.1.1.281]

Modules complete in this genome
UDP-Glc biosynthesis, Glc => UDP-Glc (M00549)
UDP-Gal biosynthesis, Gal => UDP-Gal (M00554)
UDP-GlcNAc biosynthesis, prokaryotes, Fru-6P => UDP-GlcNAc (M00909)
UDP-MurNAc biosynthesis, Fru-6P => UDP-MurNAc (M00995)
UDP-Galf biosynthesis, UDP-Glc => UDP-Galf (M01004)
GDP-Man biosynthesis, Fru-6P => GDP-Man (M01000)
